One subsystem of 38323.36 (emmamglass/Bacterial_Pathogens_GENRE_Database), a genome-scale metabolic model of Bartonella henselae: 9 reactions and 8 genes.
The model file names no subsystems; reactions are grouped by the subsystem or pathway that their identifiers have in BiGG, VMH, KEGG or MetaCyc, so a group may be only a fragment of its pathway.
Identifiers like pus:CKA81_07135 are KEGG genes, often of other species, which seem to stand in for this genome's matching genes.

1. CAAX protease, EC 3.4.22.-, 3.4.24.84
   S-Farnesyl protein + H2O <-> Peptide + Protein C-terminal S-farnesyl-L-cysteine  (cytosol)
   Genes: pus:CKA81_07135

2. (E)-4-hydroxy-3-methylbut-2-en-1-yl-diphosphate:oxidized ferredoxin, EC 1.17.7.1
   2-C-methyl-D-erythritol2-4-cyclodiphosphate + 2 H+ + 2 Reducedferredoxin <-> H2O + 1-Hydroxy-2-methyl-2-butenyl 4-diphosphate + 2 Oxidizedferredoxin  (cytosol)
   Genes: bhe:BH15270

3. (E)-4-hydroxy-3-methylbut-2-en-1-yl diphosphate reductase, EC 1.17.1.2
   1-Hydroxy-2-methyl-2-butenyl 4-diphosphate + NADH + H+ -> H2O + NAD + DMAPP  (cytosol)
   Genes: bhe:BH04410 or sth:STH1670

4. (2E,6E)-farnesyl diphosphate synthetase, EC 2.5.1.1
   Isopentenyldiphosphate + DMAPP -> PPi + H+ + Geranyldiphosphate  (cytosol)
   Genes: bhe:BH15260

5. (2E,6E)-farnesyl diphosphate synthase, EC 2.5.1.10
   Geranyldiphosphate + Isopentenyldiphosphate -> PPi + H+ + Farnesyldiphosphate  (cytosol)
   Genes: bhe:BH15260

6. (2E,6E)-Farnesyl-Diphosphate:Isopentenyl-Diphosphate Farnesyltranstransferase (Adding 5 Isopentenyl Units), EC 2.5.1.90
   Farnesyldiphosphate + 5 Isopentenyldiphosphate -> 5 PPi + 5 H+ + Farnesylfarnesylgeraniol  (cytosol)
   Genes: bhe:BH04180

7. (E)-4-hydroxy-3-methylbut-2-en-1-yl diphosphate reductase, EC 1.17.1.2
   NADPH + H+ + 1-Hydroxy-2-methyl-2-butenyl 4-diphosphate -> Isopentenyldiphosphate + H2O + NADP  (cytosol)
   Genes: bhe:BH04410 or sth:STH1670

8. 2-C-methyl-D-erythritol 2,4-cyclodiphosphate synthase, EC 4.6.1.12
   CMP + 2-C-methyl-D-erythritol2-4-cyclodiphosphate -> 2-phospho-4--cytidine5-diphospho-2-C-methyl-D-erythritol  (cytosol)
   Genes: bhe:BH05820

9. Cdp-Me Kinase, EC 2.7.1.148
   ATP + 4--cytidine5-diphospho-2-C-methyl-D-erythritol <-> ADP + H+ + 2-phospho-4--cytidine5-diphospho-2-C-methyl-D-erythritol  (cytosol)
   Genes: bhe:BH04210

Subsystem: Terpenoid backbone biosynthesis